Inositol phosphate metabolism - Acinetobacter baumannii TYTH-1
KEGG pathway abh00562
Organism: Acinetobacter baumannii TYTH-1 (Prokaryotes > Bacteria > other Gammaproteobacteria > Acinetobacter)
Genes are placed on KEGG's reference pathway by orthology. The organism may not use every step.
Class: Metabolism > Carbohydrate metabolism

Reactions
  1D-myo-Inositol 3-phosphate => myo-Inositol. 1D-myo-Inositol 3-phosphate + H2O <=> myo-Inositol + Orthophosphate (R01187, EC 3.1.3.25). Catalysed by myo-inositol-1(or 4)-monophosphatase: M3Q_3535.
  1-Phosphatidyl-D-myo-inositol => Inositol 1-phosphate. 1-Phosphatidyl-D-myo-inositol + H2O <=> Inositol 1-phosphate + 1,2-Diacyl-sn-glycerol (R03332, EC 3.1.4.3). Catalysed by phospholipase C: M3Q_2497, M3Q_274.
  Inositol 1-phosphate => myo-Inositol. Inositol 1-phosphate + H2O <=> myo-Inositol + Orthophosphate (R01185, EC 3.1.3.25). Catalysed by myo-inositol-1(or 4)-monophosphatase: M3Q_3535.
  3-Oxopropanoate => Acetyl-CoA. 3-Oxopropanoate + CoA + NAD+ <=> Acetyl-CoA + CO2 + NADH + H+ (R00705, EC 1.2.1.18, 1.2.1.27). Catalysed by malonate-semialdehyde dehydrogenase (acetylating) / methylmalonate-semialdehyde dehydrogenase: M3Q_2705, M3Q_2882, M3Q_335.
  3-Oxopropanoate => Acetyl-CoA. 3-Oxopropanoate + CoA + NADP+ <=> Acetyl-CoA + CO2 + NADPH + H+ (R00706, EC 1.2.1.18). Catalysed by malonate-semialdehyde dehydrogenase (acetylating) / methylmalonate-semialdehyde dehydrogenase: M3Q_2705, M3Q_2882, M3Q_335.
  Glycerone phosphate => D-Glyceraldehyde 3-phosphate. D-Glyceraldehyde 3-phosphate <=> Glycerone phosphate (R01015, EC 5.3.1.1). Catalysed by triosephosphate isomerase (TIM): M3Q_590.
  myo-Inositol 4-phosphate => myo-Inositol. myo-Inositol 4-phosphate + H2O <=> myo-Inositol + Orthophosphate (R01186, EC 3.1.3.25). Catalysed by myo-inositol-1(or 4)-monophosphatase: M3Q_3535.
